# Cardiolipin Biosynthesis CL(18:1(9Z)/16:1(9Z)/22:6(4Z,7Z,10Z,13Z,16Z,19Z)/18:2(9Z,12Z)) (SMP0214394, PW216087)

Organism: Homo sapiens
Category: Metabolite Pathway / Metabolic

## Description
Cardiolipin (CL) is an important component of the inner mitochondrial membrane where it constitutes about 20% of the total lipid composition. It is essential for the optimal function of numerous enzymes that are involved in mitochondrial energy metabolism (Wikipedia). Cardiolipin biosynthesis occurs mainly in the mitochondria, but there also exists an alternative synthesis route for CDP-diacylglycerol that takes place in the endoplasmic reticulum. This second route may supplement this pathway. All membrane-localized enzymes are coloured dark green in the image. First, dihydroxyacetone phosphate (or glycerone phosphate) from glycolysis is used by the cytosolic enzyme glycerol-3-phosphate dehydrogenase [NAD(+)] to synthesize sn-glycerol 3-phosphate. Second, the mitochondrial outer membrane enzyme glycerol-3-phosphate acyltransferase esterifies an acyl-group to the sn-1 position of sn-glycerol 3-phosphate to form 1-acyl-sn-glycerol 3-phosphate (lysophosphatidic acid or LPA). Third, the enzyme 1-acyl-sn-glycerol-3-phosphate acyltransferase converts LPA into phosphatidic acid (PA or 1,2-diacyl-sn-glycerol 3-phosphate) by esterifying an acyl-group to the sn-2 position of the glycerol backbone. PA is then transferred to the inner mitochondrial membrane to continue cardiolipin synthesis. Fourth, magnesium-dependent phosphatidate cytidylyltransferase catalyzes the conversion of PA into CDP-diacylglycerol. Fifth, CDP-diacylglycerol--glycerol-3-phosphate 3-phosphatidyltransferase synthesizes phosphatidylglycerophosphate (PGP). Sixth, phosphatidylglycerophosphatase and protein-tyrosine phosphatase dephosphorylates PGP to form phosphatidylglycerol (PG). Last, cardiolipin synthase catalyzes the synthesis of cardiolipin by transferring a phosphatidyl group from a second CDP-diacylglycerol to PG. It requires a divalent metal cation cofactor.

## Reactions among these elements
1. Dihydroxyacetone phosphate + NADH => Glycerol 3-phosphate + NAD; enzyme: Glycerol-3-phosphate dehydrogenase [NAD(+)], cytoplasmic (GPD1)
2. Oleoyl-CoA + Glycerol 3-phosphate => Coenzyme A + LysoPA(18:1(9Z)/0:0); enzyme: Glycerol-3-phosphate acyltransferase (GPAM), glycerol-3-phosphate acyltransferase
3. LysoPA(18:1(9Z)/0:0) + Palmitoleyl-CoA => PA(18:1(9Z)/16:1(9Z)) + Coenzyme A; enzyme: 1-Acyl-sn-glycerol-3-phosphate acyltransferase epsilon (AGPAT5)
4. Cytidine triphosphate + PA(18:1(9Z)/16:1(9Z)) => Pyrophosphate + CDP-DG(18:1(9Z)/16:1(9Z)); enzyme: Phosphatidate cytidylyltransferase 2 (CDS2)
5. CDP-DG(18:1(9Z)/16:1(9Z)) + Glycerol 3-phosphate => PGP(18:1(9Z)/16:1(9Z)) + Cytidine monophosphate; enzyme: CDP-diacylglycerol--glycerol-3-phosphate 3-phosphatidyltransferase, mitochondrial (PGS1)

## Proteins
Glycerol-3-phosphate dehydrogenase [NAD(+)], cytoplasmic (GPD1, P21695); 1-Acyl-sn-glycerol-3-phosphate acyltransferase epsilon (AGPAT5, Q9NUQ2); Phosphatidate cytidylyltransferase 2 (CDS2, O95674); CDP-diacylglycerol--glycerol-3-phosphate 3-phosphatidyltransferase, mitochondrial (PGS1, Q32NB8); Phosphatidylglycerophosphatase and protein-tyrosine phosphatase 1 (PTPMT1, Q8WUK0); Cardiolipin synthase (CRLS1, Q9UJA2); Glycerol-3-phosphate acyltransferase

## Genes in the diagram
GPAM

## Metabolites
CDP-DG(18:1(9Z)/16:1(9Z)); CDP-DG(22:6(4Z,7Z,10Z,13Z,16Z,19Z)/18:2(9Z,12Z)); Coenzyme A; Cytidine monophosphate; Cytidine triphosphate; Dihydroxyacetone phosphate; Glycerol 3-phosphate; Hydrogen Ion; LysoPA(18:1(9Z)/0:0); NAD; NADH; Oleoyl-CoA; PA(18:1(9Z)/16:1(9Z)); Palmitoleyl-CoA; PG(16:0/16:0); PGP(18:1(9Z)/16:1(9Z)); Phosphate; Pyrophosphate; Water

## References
PMID 16678169, PMID 21173190, PMID 22409430, PMID 18238778, PMID 16460752, PMID 24549054, PMID 7772607, PMID 14702039, PMID 17974005